AGORA2 Escherichia coli DEC10D: Cell wall biosynthesis
Organism: Escherichia coli DEC10D
40 reactions and 37 genes.

1. R07384 (CDPEAS)
   CMP + 2 proton + Plasmenylethanolamine <-> 1-Alkenyl-2-acylglycerol + CDP-ethanolamine(1-)  (cytosol)
   Genes: BE96_RS27925 or WP_000964126.1

2. Ethanolamine ammonia-lyase (ETHAAL), EC 4.3.1.7
   Ethanolamine -> Acetaldehyde + Ammonium  (cytosol)
   Genes: (WP_000769961.1 or BE96_RS16445) or (BE96_RS16440 or WP_000372364.1) or (BE96_RS07965 or WP_000423729.1)

3. Ethanolamine phosphorylase (ETHAP), EC 4.99.1.-
   Ethanolamine + hydrogenphosphate -> (2-Aminoethyl)phosphonate + Hydrogen peroxide  (cytosol)
   Genes: BE96_RS24375

4. glucosamine-1-phosphate N-acetyltransferase (G1PACT), EC 2.3.1.157
   Acetyl-CoA + D-Glucosamine 1-phosphate -> N-Acetyl-D-glucosamine 1-phosphate + Coenzyme A + proton  (cytosol)
   Genes: 868183.3.4586_5_4.peg

5. glutamine synthetase (uaaAgld) (GLNSP1), EC 6.3.1.2
   ATP + Ammonium + Undecaprenyl-diphospho-N-acetylmuramoyl-(N-acetylglucosamine)-L-alanyl-D-glutamyl-L-lysyl-D-alanyl-D-alanine -> ADP + proton + hydrogenphosphate + Undecaprenyl-diphospho-N-acetylmuramoyl-(N-acetylglucosamine)-L-alanyl-D-glutaminyl-L-lysyl-D-alanyl-D-alanine  (cytosol)
   Genes: BE96_RS22640

6. 3-hydroxybutyryl-CoA dehydrogenase (HBCD), EC 1.1.1.157
   3-hydroxyadipyl-CoA + Nicotinamide adenine dinucleotide -> 2 proton + Nicotinamide adenine dinucleotide - reduced + 3-Oxoadipyl-CoA  (cytosol)

7. Hexadecanoyl(palmitoyl)-glycerol-3-phosphate O-acyltransferase (HDG3PACT)
   Glycerol 3-phosphate + fa6coa,Iso-C16:0 CoA Isohexadecanoyl-CoA <-> 1-hexadecanoyl-sn-glycerol 3-phosphate + Coenzyme A  (cytosol)
   Genes: (WP_001272796.1 or BE96_RS25045) or (BE96_RS07390 and BE96_RS20025)

8. phosphoglucosamine mutase (PGAMT), EC 5.4.2.10
   D-Glucosamine 1-phosphate <-> D-Glucosamine 6-phosphate  (cytosol)
   Genes: 868183.3.4148_3.peg

9. Stearoyl-glycerol-3-phosphate O-acyltransferase (SGAT)
   Glycerol 3-phosphate + Stearoyl-CoA (n-C18:0CoA) -> 1-octadecanoyl-sn-glycerol 3-phosphate + Coenzyme A  (cytosol)
   Genes: (BE96_RS25045 or WP_001272796.1) or (BE96_RS07390 and BE96_RS20025)

10. Tetradecanoyl-CoA(myristoyl)-glycerol-3-phosphate O-acyltransferase (TDG3PACT)
   Glycerol 3-phosphate + Tetradecanoyl-CoA (n-C14:0CoA) <-> 1-tetradecanoyl-sn-glycerol 3-phosphate + Coenzyme A  (cytosol)
   Genes: (WP_001272796.1 or BE96_RS25045) or (BE96_RS07390 and BE96_RS20025)

11. dTDP-4-amino-4,6-dideoxy-D-glucose transaminase (TDPAGTA), EC 2.6.1.59
   dTDP-4-dehydro-6-deoxy-alpha-D-glucose(2-) + L-glutamate -> 2-Oxoglutarate + dTDP-4-amino-4,6-dideoxy-D-galactose  (cytosol)
   Genes: BE96_RS00720

12. dTDP-4-amino-4,6-dideoxy-D-glucose acetyltransferase (TDPADGAT), EC 2.3.1.210
   Acetyl-CoA + dTDP-4-amino-4,6-dideoxy-D-galactose -> Coenzyme A + dTDP-4-acetamido-4,6-dideoxy-D-galactose + proton  (cytosol)
   Genes: BE96_RS00715

13. DTDP-4-Dehydrorhamnose 3, 5-Epimerase (TDPDRE), EC 5.1.3.13
   dTDP-4-dehydro-6-deoxy-alpha-D-glucose(2-) -> dTDP-4-dehydro-6-deoxy-L-mannose(2-)  (cytosol)
   Genes: BE96_RS13635 or WP_001100797.1

14. myristoyl-lipoteichoic acid synthesis (n=24), linked, N-acetylglucosamine substituted (TECA5S140), EC 2.7.8.-
   Myristoyllipoteichoic acid (n=24), linked, unsubstituted + 24 UDP-N-acetyl-alpha-D-glucosamine(2-) <-> 24 proton + Myristoyllipoteichoic acid (n=24), linked, N-acetyl-D-glucosamine + 24 UDP  (cytosol)
   Genes: BE96_RS00685

15. palmitoyl-lipoteichoic acid synthesis (n=24), linked, N-acetylglucosamine substituted (TECA5S160), EC 2.7.8.-
   Palmitoyllipoteichoic acid (n=24), linked, unsubstituted + 24 UDP-N-acetyl-alpha-D-glucosamine(2-) <-> 24 proton + Palmitoyllipoteichoic acid (n=24), linked, N-acetyl-D-glucosamine + 24 UDP  (cytosol)
   Genes: BE96_RS00685

16. stearoyl-lipoteichoic acid synthesis (n=24), linked, N-acetylglucosamine substituted (TECA5S180), EC 2.7.8.-
   Stearoyllipoteichoic acid (n=24), linked, unsubstituted + 24 UDP-N-acetyl-alpha-D-glucosamine(2-) <-> 24 proton + Stearoyllipoteichoic acid (n=24), linked, N-acetyl-D-glucosamine + 24 UDP  (cytosol)
   Genes: BE96_RS00685

17. anteisopentadecanoyl-lipoteichoic acid synthesis (n=24), linked, N-acetylglucosamine substituted (TECA5SAI15), EC 2.7.8.-
   Anteisopentadecanoyllipoteichoic acid (n=24), linked, unsubstituted + 24 UDP-N-acetyl-alpha-D-glucosamine(2-) <-> Anteisopentadecanoyllipoteichoic acid (n=24), linked, N-acetyl-D-glucosamine + 24 proton + 24 UDP  (cytosol)
   Genes: BE96_RS00685

18. anteisoheptadecanoyl-lipoteichoic acid synthesis (n=24), linked, N-acetylglucosamine substituted (TECA5SAI17), EC 2.7.8.-
   Anteisoheptadecanoyllipoteichoic acid (n=24), linked, unsubstituted + 24 UDP-N-acetyl-alpha-D-glucosamine(2-) <-> Anteisoheptadecanoyllipoteichoic acid (n=24), linked, N-acetyl-D-glucosamine + 24 proton + 24 UDP  (cytosol)
   Genes: BE96_RS00685

19. isotetradecanoyl-lipoteichoic acid synthesis (n=24), linked, N-acetylglucosamine substituted (TECA5SI14), EC 2.7.8.-
   Isotetradecanoyllipoteichoic acid (n=24), linked, unsubstituted + 24 UDP-N-acetyl-alpha-D-glucosamine(2-) <-> 24 proton + Isotetradecanoyllipoteichoic acid (n=24), linked, N-acetyl-D-glucosamine + 24 UDP  (cytosol)
   Genes: BE96_RS00685

20. isopentadecanoyl-lipoteichoic acid synthesis (n=24), linked, N-acetylglucosamine substituted (TECA5SI15), EC 2.7.8.-
   Isopentadecanoyllipoteichoic acid (n=24), linked, unsubstituted + 24 UDP-N-acetyl-alpha-D-glucosamine(2-) <-> 24 proton + Isopentadecanoyllipoteichoic acid (n=24), linked, N-acetyl-D-glucosamine + 24 UDP  (cytosol)
   Genes: BE96_RS00685

21. isohexadecanoyl-lipoteichoic acid synthesis (n=24), linked, N-acetylglucosamine substituted (TECA5SI16), EC 2.7.8.-
   Isohexadecanoyllipoteichoic acid (n=24), linked, unsubstituted + 24 UDP-N-acetyl-alpha-D-glucosamine(2-) <-> 24 proton + Isohexadecanoyllipoteichoic acid (n=24), linked, N-acetyl-D-glucosamine + 24 UDP  (cytosol)
   Genes: BE96_RS00685

22. isoheptadecanoyl-lipoteichoic acid synthesis (n=24), linked, N-acetylglucosamine substituted (TECA5SI17), EC 2.7.8.-
   Isoheptadecanoyllipoteichoic acid (n=24), linked, unsubstituted + 24 UDP-N-acetyl-alpha-D-glucosamine(2-) <-> 24 proton + Isoheptadecanoyllipoteichoic acid (n=24), linked, N-acetyl-D-glucosamine + 24 UDP  (cytosol)
   Genes: BE96_RS00685

23. UDP-N-acetylenolpyruvoylglucosamine reductase (UAPGR), EC 1.1.1.158
   proton + Nicotinamide adenine dinucleotide phosphate - reduced + UDP-N-acetyl-3-O-(1-carboxyvinyl)-D-glucosamine -> Nicotinamide adenine dinucleotide phosphate + UDP-N-acetylmuramate  (cytosol)
   Genes: BE96_RS21415 or WP_001016695.1

24. UDP-N-acetylmuramoyl-L-alanine synthetase (UAMAS), EC 6.3.2.8
   L-alanine + ATP + UDP-N-acetylmuramate -> ADP + proton + hydrogenphosphate + UDP-N-acetylmuramoyl-L-alanine  (cytosol)
   Genes: BE96_RS27945 or WP_000919226.1

25. UDP-N-acetylmuramoyl-L-alanyl-D-glutamate synthetase (UAMAGS), EC 6.3.2.9
   ATP + D-Glutamate + UDP-N-acetylmuramoyl-L-alanine -> ADP + proton + hydrogenphosphate + UDP-N-acetylmuramoyl-L-alanyl-D-glutamate  (cytosol)
   Genes: BE96_RS27930

26. UDP-N-acetylmuramoyl-L-alanyl-D-glutamate:L-lysine ligase (AMAGLL)
   ATP + L-lysine + UDP-N-acetylmuramoyl-L-alanyl-D-glutamate <-> ADP + proton + hydrogenphosphate + UDP-N-acetylmuramoyl-L-alanyl-alpha-D-glutamyl-L-lysine  (cytosol)
   Genes: BE96_RS19115 or WP_000192748.1

27. UDP-N-acetylmuramoyl-L-alanyl-D-glutamyl-meso-2,6-diaminopimelate synthetase (UAAGDS), EC 6.3.2.13
   meso-2,6-Diaminoheptanedioate + ATP + UDP-N-acetylmuramoyl-L-alanyl-D-glutamate -> ADP + proton + hydrogenphosphate + UDP-N-acetylmuramoyl-L-alanyl-D-gamma-glutamyl-meso-2,6-diaminopimelate  (cytosol)
   Genes: BE96_RS27915

28. UDP-N-acetylmuramoyl-L-alanyl-D-glutamyl-meso-2,6-diaminopimeloyl-D-alanyl-D-alanine synthetase (UGMDDS), EC 6.3.2.15
   D-Alanyl-D-alanine + ATP + UDP-N-acetylmuramoyl-L-alanyl-D-gamma-glutamyl-meso-2,6-diaminopimelate -> ADP + proton + hydrogenphosphate + UDP-N-acetylmuramoyl-L-alanyl-D-glutamyl-meso-2,6-diaminopimeloyl-D-alanyl-D-alanine  (cytosol)

29. phospho-N-acetylmuramoyl-pentapeptide-transferase (meso-2,6-diaminopimelate) (PAPPT3), EC 2.7.8.13
   Undecaprenyl phosphate + UDP-N-acetylmuramoyl-L-alanyl-D-glutamyl-meso-2,6-diaminopimeloyl-D-alanyl-D-alanine -> Undecaprenyl-diphospho-N-acetylmuramoyl-L-alanyl-D-glutamyl-meso-2,6-diaminopimeloyl-D-alanyl-D-alanine + UMP  (cytosol)
   Genes: BE96_RS27925 or WP_000964126.1

30. UDP-N-acetylglucosamine-N-acetylmuramyl-(pentapeptide)pyrophosphoryl-undecaprenol N-acetylglucosamine transferase (UAGPT3), EC 2.4.1.227
   UDP-N-acetyl-alpha-D-glucosamine(2-) + Undecaprenyl-diphospho-N-acetylmuramoyl-L-alanyl-D-glutamyl-meso-2,6-diaminopimeloyl-D-alanyl-D-alanine -> proton + Undecaprenyl-diphospho-N-acetylmuramoyl-(N-acetylglucosamine)-L-ala-D-glu-meso-2,6-diaminopimeloyl-D-ala-D-ala + UDP  (cytosol)
   Genes: BE96_RS27940

31. glutamine synthetase (uaagmda) (GLNSP3), EC 6.3.1.2
   ATP + Ammonium + Undecaprenyl-diphospho-N-acetylmuramoyl-(N-acetylglucosamine)-L-ala-D-glu-meso-2,6-diaminopimeloyl-D-ala-D-ala -> ADP + proton + hydrogenphosphate + Undecaprenyl-diphospho-N-acetylmuramoyl-(N-acetylglucosamine)-L-alanyl-D-glutaminyl-meso-2,6-diaminopimeloyl-D-alanyl-D-alanine  (cytosol)
   Genes: BE96_RS22640

32. Peptidoglycan subunit synthesis (PEPGLY)
   Peptidoglycan polymer (n-1 subunits) + proton + Undecaprenyl-diphospho-N-acetylmuramoyl-(N-acetylglucosamine)-L-ala-D-glu-meso-2,6-diaminopimeloyl-D-ala-D-ala -> Peptidoglycan polymer (n subunits) + Carbon dioxide + Undecaprenyl diphosphate  (cytosol)
   Genes: BE96_RS00255 or BE96_RS24240

33. undecaprenyl-diphosphatase (UDCPDP), EC 3.6.1.27
   Water + Undecaprenyl diphosphate -> proton + hydrogenphosphate + Undecaprenyl phosphate  (cytosol)
   Genes: WP_001305111.1 or BE96_RS20015 or WP_000892317.1

34. UDP-N-acetylglucosamine:undecaprenylphosphate N-acetylglucosamine -1-phosphate transferase (ACGAMT), EC 2.7.8.33
   UDP-N-acetyl-alpha-D-glucosamine(2-) + Undecaprenyl phosphate -> UMP + Undecaprenyl diphospho N-acetyl-glucosamine  (cytosol)
   Genes: BE96_RS00685

35. phospho-N-acetylmuramoyl-pentapeptide-transferase (gamma-glutamate) (PAPPT2), EC 2.7.8.13
   UDP-N-acetylmuramoyl-L-alanyl-gamma-D-glutamyl-L-lysyl-D-alanyl-D-alanine + Undecaprenyl phosphate -> Undecaprenyl-diphospho-N-acetylmuramoyl-L-alanyl-gamma-D-glutamyl-L-lysyl-D-alanyl-D-alanine + UMP  (cytosol)
   Genes: BE96_RS27925 or WP_000964126.1

36. UDP-N-acetylglucosamine-N-acetylmuramyl-(pentapeptide)pyrophosphoryl-undecaprenol N-acetylglucosamine transferase (UAGPT2), EC 2.4.1.227
   Undecaprenyl-diphospho-N-acetylmuramoyl-L-alanyl-gamma-D-glutamyl-L-lysyl-D-alanyl-D-alanine + UDP-N-acetyl-alpha-D-glucosamine(2-) -> proton + Undecaprenyl-diphospho-N-acetylmuramoyl-(N-acetylglucosamine)-L-alanyl-gamma-D-glutamyl-L-lysyl-D-alanyl-D-alanine + UDP  (cytosol)
   Genes: BE96_RS27940

37. glutamine synthetase (uaaGgla) (GLNSP2), EC 6.3.1.2
   ATP + Ammonium + Undecaprenyl-diphospho-N-acetylmuramoyl-(N-acetylglucosamine)-L-alanyl-gamma-D-glutamyl-L-lysyl-D-alanyl-D-alanine -> ADP + proton + hydrogenphosphate + Undecaprenyl-diphospho-N-acetylmuramoyl-(N-acetylglucosamine)-L-alanyl-D-isoglutaminyl-L-lysyl-D-alanyl-D-alanine  (cytosol)
   Genes: BE96_RS22640

38. UDP-N-acetylmuramate:NADP+ oxidoreductase (UAPGRx)
   proton + Nicotinamide adenine dinucleotide - reduced + UDP-N-acetyl-3-O-(1-carboxyvinyl)-D-glucosamine -> Nicotinamide adenine dinucleotide + UDP-N-acetylmuramate  (cytosol)
   Genes: WP_001016695.1

39. Undecaprenyl diphosphate synthase (UDCPDPS), EC 2.5.1.31
   Farnesyl diphosphate + 8 Isopentenyl diphosphate -> 8 Diphosphate + Undecaprenyl diphosphate  (cytosol)
   Genes: BE96_RS00375

40. URFGTT, EC 2.1.1.-
   2-Octaprenyl-6-methoxy-1,4-benzoquinone + S-Adenosyl-L-methionine -> 2-Octaprenyl-3-methyl-6-methoxy-1,4-benzoquinone + S-Adenosyl-L-homocysteine + proton  (cytosol)
   Genes: 868183.3.183_13.peg